Pathway: Biosynthesis of secondary metabolites - Colossoma macropomum (tambaqui) (part 1 of 3)
KEGG pathway cmao01110
Organism: Colossoma macropomum (tambaqui) (Eukaryotes > Animals > Fishes > Characiformes)
The steps and any description are KEGG's general ones. This genome's genes are matched to them by orthology.
Class: Pathway map

Heme biosynthesis, animals and fungi, glycine => heme (module M00868, complete in this genome)
(1) Glycine <=> 5-Aminolevulinate. Succinyl-CoA + Glycine <=> 5-Aminolevulinate + CoA + CO2 (R00830, EC 2.3.1.37). Catalysed by 5-aminolevulinate synthase: alas1 (118800392), alas2 (118813747).
(2) 5-Aminolevulinate <=> Porphobilinogen. 2 5-Aminolevulinate <=> Porphobilinogen + 2 H2O (R00036, EC 4.2.1.24). Catalysed by porphobilinogen synthase: alad (118814558).
(3) Porphobilinogen <=> Hydroxymethylbilane. 4 Porphobilinogen + H2O <=> Hydroxymethylbilane + 4 Ammonia (R00084, EC 2.5.1.61). Catalysed by hydroxymethylbilane synthase: hmbsa (118814730), 118819966.
(4) Hydroxymethylbilane <=> Uroporphyrinogen III. Hydroxymethylbilane <=> Uroporphyrinogen III + H2O (R03165, EC 4.2.1.75). Catalysed by uroporphyrinogen-III synthase: uros (118808982).
(5) Uroporphyrinogen III <=> Coproporphyrinogen III. Uroporphyrinogen III <=> Coproporphyrinogen III + 4 CO2 (R03197, EC 4.1.1.37). Catalysed by uroporphyrinogen decarboxylase: urod (118797340).
(6) Coproporphyrinogen III <=> Protoporphyrinogen IX. Coproporphyrinogen III + Oxygen <=> Protoporphyrinogen IX + 2 CO2 + 2 H2O (R03220, EC 1.3.3.3). Catalysed by coproporphyrinogen III oxidase: cpox (118813957).
(7) Protoporphyrinogen IX <=> Protoporphyrin. Protoporphyrinogen IX + 3 Oxygen <=> Protoporphyrin + 3 Hydrogen peroxide (R03222, EC 1.3.3.4). Catalysed by protoporphyrinogen/coproporphyrinogen III oxidase: ppox (118798972).
(8) Protoporphyrin <=> Heme. Protoporphyrin + Fe2+ <=> Heme + 2 H+ (R00310, EC 4.98.1.1). Catalysed by protoporphyrin/coproporphyrin ferrochelatase: fech (118819783).

C5 isoprenoid biosynthesis, mevalonate pathway (module M00095, complete in this genome)
(1) Acetyl-CoA <=> Acetoacetyl-CoA. 2 Acetyl-CoA <=> CoA + Acetoacetyl-CoA (R00238, EC 2.3.1.16, 2.3.1.9). Catalysed by acetyl-CoA C-acetyltransferase: acat2 (118815613), acat1 (118824562); acetyl-CoA acyltransferase 2: acaa2 (118813505); acetyl-CoA acyltransferase: hadhb (118815191); acetyl-CoA acyltransferase 1: acaa1 (118798607).
(2) Acetoacetyl-CoA + Acetyl-CoA <=> (S)-3-Hydroxy-3-methylglutaryl-CoA. (S)-3-Hydroxy-3-methylglutaryl-CoA + CoA <=> Acetyl-CoA + H2O + Acetoacetyl-CoA (R01978, EC 2.3.3.10). Catalysed by hydroxymethylglutaryl-CoA synthase: hmgcs1 (118824293).
(3) (S)-3-Hydroxy-3-methylglutaryl-CoA <=> (R)-Mevalonate. (R)-Mevalonate + CoA + 2 NADP+ <=> (S)-3-Hydroxy-3-methylglutaryl-CoA + 2 NADPH + 2 H+ (R02082, EC 1.1.1.34). Catalysed by hydroxymethylglutaryl-CoA reductase (NADPH): hmgcrb (118819954), hmgcra (118827647).
(4) (R)-Mevalonate <=> (R)-5-Phosphomevalonate. ATP + (R)-Mevalonate <=> ADP + (R)-5-Phosphomevalonate (R02245, EC 2.7.1.36). Catalysed by mevalonate kinase: mvk (118827782).
(5) (R)-5-Phosphomevalonate <=> (R)-5-Diphosphomevalonate. ATP + (R)-5-Phosphomevalonate <=> ADP + (R)-5-Diphosphomevalonate (R03245, EC 2.7.4.2). Catalysed by phosphomevalonate kinase: pmvk (118797341).
(6) (R)-5-Diphosphomevalonate <=> Isopentenyl diphosphate. ATP + (R)-5-Diphosphomevalonate <=> ADP + Orthophosphate + Isopentenyl diphosphate + CO2 (R01121, EC 4.1.1.33). Catalysed by diphosphomevalonate decarboxylase: mvda (118817983).
(7) Isopentenyl diphosphate <=> Dimethylallyl diphosphate (R01123, EC 5.3.3.2). Catalysed by isopentenyl-diphosphate Delta-isomerase: idi1 (118815907).

C10-C20 isoprenoid biosynthesis, non-plant eukaryotes (module M00367, complete in this genome)
(1) Dimethylallyl diphosphate + Isopentenyl diphosphate <=> Geranyl diphosphate. Dimethylallyl diphosphate + Isopentenyl diphosphate <=> Diphosphate + Geranyl diphosphate (R01658, EC 2.5.1.1). Catalysed by farnesyl diphosphate synthase: fdps (118825289); geranylgeranyl diphosphate synthase, type III: ggps1 (118810730).
(2) Geranyl diphosphate + Isopentenyl diphosphate <=> trans,trans-Farnesyl diphosphate. Geranyl diphosphate + Isopentenyl diphosphate <=> Diphosphate + trans,trans-Farnesyl diphosphate (R02003, EC 2.5.1.10). Catalysed by farnesyl diphosphate synthase: fdps; geranylgeranyl diphosphate synthase, type III: ggps1.
(3) trans,trans-Farnesyl diphosphate + Isopentenyl diphosphate <=> Geranylgeranyl diphosphate. trans,trans-Farnesyl diphosphate + Isopentenyl diphosphate <=> Diphosphate + Geranylgeranyl diphosphate (R02061, EC 2.5.1.29). Catalysed by geranylgeranyl diphosphate synthase, type III: ggps1.

Ergocalciferol biosynthesis, FPP => ergosterol/ergocalciferol (module M00102, partly present)
(1) trans,trans-Farnesyl diphosphate <=> Presqualene diphosphate. 2 trans,trans-Farnesyl diphosphate <=> Diphosphate + Presqualene diphosphate (R00702, EC 2.5.1.21). Catalysed by farnesyl-diphosphate farnesyltransferase: fdft1 (118815881).
(2) Presqualene diphosphate <=> Squalene. Presqualene diphosphate + NADPH + H+ <=> Diphosphate + Squalene + NADP+ (R02872, EC 2.5.1.21). Catalysed by farnesyl-diphosphate farnesyltransferase: fdft1.
(3) Squalene <=> (S)-2,3-Epoxysqualene. Squalene + Oxygen + [Reduced NADPH---hemoprotein reductase] <=> (S)-2,3-Epoxysqualene + [Oxidized NADPH---hemoprotein reductase] + H2O (R02874, EC 1.14.14.17). Catalysed by squalene monooxygenase: sqlea (118798753).
(4) (S)-2,3-Epoxysqualene <=> Lanosterol (R03199, EC 5.4.99.7). Catalysed by lanosterol synthase: lss (118807202).
(5) Lanosterol <=> 4,4-Dimethyl-5alpha-cholesta-8,14,24-trien-3beta-ol. Lanosterol + 3 [Reduced NADPH---hemoprotein reductase] + 3 Oxygen <=> 4,4-Dimethyl-5alpha-cholesta-8,14,24-trien-3beta-ol + Formate + 3 [Oxidized NADPH---hemoprotein reductase] + 4 H2O (R05640, EC 1.14.14.154). Catalysed by sterol 14alpha-demethylase: cyp51a1 (118812765).
(6) 4,4-Dimethyl-5alpha-cholesta-8,14,24-trien-3beta-ol <=> 14-Demethyllanosterol. 14-Demethyllanosterol + NADP+ <=> 4,4-Dimethyl-5alpha-cholesta-8,14,24-trien-3beta-ol + NADPH + H+ (R05639, EC 1.3.1.70). Catalysed by Delta14-sterol reductase: tm7sf2 (118824488); Delta14-sterol reductase (lamin-B receptor): lbr (118815284).
(7) 14-Demethyllanosterol <=> 4alpha-Methylzymosterol-4-carboxylate. 14-Demethyllanosterol + 6 Ferrocytochrome b5 + 3 Oxygen + 6 H+ <=> 4alpha-Methylzymosterol-4-carboxylate + 6 Ferricytochrome b5 + 4 H2O (R07509, EC 1.14.18.9). Catalysed by methylsterol monooxygenase: msmo1 (118816526).
(8) 4alpha-Methylzymosterol-4-carboxylate <=> 3-Keto-4-methylzymosterol. 4alpha-Methylzymosterol-4-carboxylate + NADP+ <=> 3-Keto-4-methylzymosterol + NADPH + H+ + CO2 (R07494, EC 1.1.1.170). Catalysed by sterol-4alpha-carboxylate 3-dehydrogenase (decarboxylating): nsdhl (118807335).
(9) 3-Keto-4-methylzymosterol <=> 4alpha-Methylzymosterol. 3-Keto-4-methylzymosterol + NADPH + H+ <=> 4alpha-Methylzymosterol + NADP+ (R07495, EC 1.1.1.270). Catalysed by 17beta-estradiol 17-dehydrogenase / 3beta-hydroxysteroid 3-dehydrogenase: hsd17b7 (118808188).
(10) 4alpha-Methylzymosterol <=> 4alpha-Carboxy-5alpha-cholesta-8,24-dien-3beta-ol. 4alpha-Methylzymosterol + 6 Ferrocytochrome b5 + 3 Oxygen + 6 H+ <=> 4alpha-Carboxy-5alpha-cholesta-8,24-dien-3beta-ol + 6 Ferricytochrome b5 + 4 H2O (R12403, EC 1.14.18.9). Catalysed by methylsterol monooxygenase: msmo1.
(11) 4alpha-Carboxy-5alpha-cholesta-8,24-dien-3beta-ol <=> Zymosterone. 4alpha-Carboxy-5alpha-cholesta-8,24-dien-3beta-ol + NADP+ <=> Zymosterone + NADPH + H+ + CO2 (R12404, EC 1.1.1.170). Catalysed by sterol-4alpha-carboxylate 3-dehydrogenase (decarboxylating): nsdhl.
(12) Zymosterone <=> Zymosterol. Zymosterone + NADPH + H+ <=> Zymosterol + NADP+ (R12405, EC 1.1.1.270). Catalysed by 17beta-estradiol 17-dehydrogenase / 3beta-hydroxysteroid 3-dehydrogenase: hsd17b7.
(13) Zymosterol <=> Fecosterol. Reaction R04427. No gene is listed for this step.
(14) Fecosterol => Episterol. Reaction R07497. No gene is listed for this step.
(15) Episterol <=> 5-Dehydroepisterol. Episterol + 2 Ferrocytochrome b5 + Oxygen + 2 H+ <=> 5-Dehydroepisterol + 2 Ferricytochrome b5 + 2 H2O (R07491, EC 1.14.19.20). Catalysed by Delta7-sterol 5-desaturase: sc5d (118820083).
(16) 5-Dehydroepisterol <=> Ergosta-5,7,22,24(28)-tetraen-3beta-ol. Reaction R07506. No gene is listed for this step.
(17) Ergosta-5,7,22,24(28)-tetraen-3beta-ol <=> Ergosterol. Reaction R05641. No gene is listed for this step.
(18) Ergosterol => Vitamin D2. Ergosterol + hn <=> Vitamin D2 (R03677). Non-enzymatic.

Photorespiration (module M00532, partly present)
(1) D-Ribulose 1,5-bisphosphate <=> 2-Phosphoglycolate + 3-Phospho-D-glycerate. Reaction R03140. No gene is listed for this step.
(2) 2-Phosphoglycolate <=> Glycolate. 2-Phosphoglycolate + H2O <=> Glycolate + Orthophosphate (R01334, EC 3.1.3.18). Catalysed by phosphoglycolate phosphatase: pgp (118809605).
(3) Glycolate + Oxygen <=> Glyoxylate + Hydrogen peroxide (R00475, EC 1.1.3.15). Catalysed by (S)-2-hydroxy-acid oxidase: hao2 (118800172), hao1 (118824161).
(4) Hydrogen peroxide <=> Oxygen. 2 Hydrogen peroxide <=> Oxygen + 2 H2O (R00009, EC 1.11.1.6). Catalysed by catalase: cat (118811972).
(5) From the product of step 3: Glyoxylate + L-Glutamate <=> 2-Oxoglutarate + Glycine. Glycine + 2-Oxoglutarate <=> Glyoxylate + L-Glutamate (R00372, EC 2.6.1.44). Catalysed by alanine-glyoxylate transaminase / (R)-3-amino-2-methylpropionate-pyruvate transaminase: agxt2 (118820452); alanine-glyoxylate transaminase / serine-glyoxylate transaminase / serine-pyruvate transaminase: agxtb (118804733), agxta (118808050).
Alternative to step 5: Glyoxylate => Glycine. L-Alanine + Glyoxylate <=> Pyruvate + Glycine (R00369, EC 2.6.1.44). Catalysed by alanine-glyoxylate transaminase / (R)-3-amino-2-methylpropionate-pyruvate transaminase: agxt2; alanine-glyoxylate transaminase / serine-glyoxylate transaminase / serine-pyruvate transaminase: agxtb, agxta.
(6) Glycine <=> L-Serine. 5,10-Methylenetetrahydrofolate + Glycine + H2O <=> Tetrahydrofolate + L-Serine (R00945, EC 2.1.2.1). Catalysed by glycine hydroxymethyltransferase: shmt1 (118805704), shmt2 (118808470).
(7) L-Serine + Glyoxylate <=> Hydroxypyruvate + Glycine (R00588, EC 2.6.1.45). Catalysed by alanine-glyoxylate transaminase / serine-glyoxylate transaminase / serine-pyruvate transaminase: agxtb, agxta.
(8) Hydroxypyruvate <=> D-Glycerate. D-Glycerate + NAD+ <=> Hydroxypyruvate + NADH + H+ (R01388, EC 1.1.1.81). Catalysed by glyoxylate/hydroxypyruvate reductase: grhpra (118807281), grhprb (118816499). Alternatively: D-Glycerate + NADP+ <=> Hydroxypyruvate + NADPH + H+ (R01392, EC 1.1.1.79, 1.1.1.81). Catalysed by glyoxylate/hydroxypyruvate reductase: grhpra, grhprb.
(9) D-Glycerate <=> 3-Phospho-D-glycerate. Reaction R01514. No gene is listed for this step.
(10) From the product of step 7: Glycine <=> Ammonia. Glycine + Tetrahydrofolate + NAD+ <=> 5,10-Methylenetetrahydrofolate + Ammonia + CO2 + NADH + H+ (R01221, EC 1.4.1.27). Catalysed by glycine cleavage system P protein (glycine dehydrogenase): gldc (118826940); dihydrolipoyl dehydrogenase: dldh (118811721); glycine cleavage system T protein (aminomethyltransferase): amt (118813671); glycine cleavage system H protein: gcsha (118817710), gcshb (118819382).

Ornithine-ammonia cycle (module M00978, partly present)
(1) Ammonia <=> L-Glutamine. ATP + L-Glutamate + Ammonia <=> ADP + Orthophosphate + L-Glutamine (R00253, EC 6.3.1.2). Catalysed by glutamine synthetase: glula (118796695), 118807425, 118807725, 118820078.
(2) L-Glutamine <=> Carbamoyl phosphate. 2 ATP + L-Glutamine + HCO3- + H2O <=> 2 ADP + Orthophosphate + L-Glutamate + Carbamoyl phosphate (R00575, EC 6.3.5.5). Catalysed by carbamoyl-phosphate synthase / aspartate carbamoyltransferase / dihydroorotase: cad (118815206).
(3) Carbamoyl phosphate <=> L-Citrulline. Carbamoyl phosphate + L-Ornithine <=> Orthophosphate + L-Citrulline (R01398, EC 2.1.3.3). Catalysed by ornithine carbamoyltransferase: otc (118807423).
(4) L-Citrulline <=> N-(L-Arginino)succinate. ATP + L-Citrulline + L-Aspartate <=> AMP + Diphosphate + N-(L-Arginino)succinate (R01954, EC 6.3.4.5). Catalysed by argininosuccinate synthase: ass1 (118814865).
(5) N-(L-Arginino)succinate <=> L-Arginine. N-(L-Arginino)succinate <=> Fumarate + L-Arginine (R01086, EC 4.3.2.1). Catalysed by argininosuccinate lyase: asl (118819856).
(6) L-Arginine <=> CO2 + Ammonia. Reaction R13308. No gene is listed for this step.

Glyoxylate cycle (module M00012, partly present)
(1) Acetyl-CoA + Oxaloacetate <=> Citrate. Citrate + CoA <=> Acetyl-CoA + H2O + Oxaloacetate (R00351, EC 2.3.3.1). Catalysed by citrate synthase: cs (118822758).
(2) Citrate <=> cis-Aconitate. Citrate <=> cis-Aconitate + H2O (R01325, EC 4.2.1.3). Catalysed by aconitate hydratase: aco2 (118803658), aco1 (118826642).
(3) cis-Aconitate <=> Isocitrate. Isocitrate <=> cis-Aconitate + H2O (R01900, EC 4.2.1.3). Catalysed by aconitate hydratase: aco2, aco1.
(4) Isocitrate <=> Glyoxylate. Reaction R00479. No gene is listed for this step.
(5) Acetyl-CoA + Glyoxylate => (S)-Malate. Reaction R00472 or R00473 then R10612. No gene is listed for this step.
(6) (S)-Malate <=> Oxaloacetate. (S)-Malate + NAD+ <=> Oxaloacetate + NADH + H+ (R00342, EC 1.1.1.37). Catalysed by malate dehydrogenase: mdh1aa (118797789), mdh1ab (118823412); malate dehydrogenase: mdh2 (118824600).

Further reactions
Obtusifoliol <=> 4alpha-Methyl-5alpha-ergosta-8,14,24(28)-trien-3beta-ol. Obtusifoliol + 3 [Reduced NADPH---hemoprotein reductase] + 3 Oxygen <=> 4alpha-Methyl-5alpha-ergosta-8,14,24(28)-trien-3beta-ol + Formate + 3 [Oxidized NADPH---hemoprotein reductase] + 4 H2O (R05731, EC 1.14.14.154). Catalysed by sterol 14alpha-demethylase: cyp51a1.
4alpha-Methyl-5alpha-ergosta-8,14,24(28)-trien-3beta-ol <=> 4alpha-Methylfecosterol. 4alpha-Methyl-5alpha-ergosta-8,14,24(28)-trien-3beta-ol + NADPH + H+ <=> 4alpha-Methylfecosterol + NADP+ (R07483, EC 1.3.1.70). Catalysed by Delta14-sterol reductase: tm7sf2.
4alpha-Methylfecosterol <=> 24-Methylenelophenol (R07484, EC 5.3.3.5). Catalysed by cholestenol Delta-isomerase: 118822806.
Delta7-Avenasterol <=> 5-Dehydroavenasterol. Delta7-Avenasterol + 2 Ferrocytochrome b5 + Oxygen + 2 H+ <=> 5-Dehydroavenasterol + 2 Ferricytochrome b5 + 2 H2O (R07486, EC 1.14.19.20). Catalysed by Delta7-sterol 5-desaturase: sc5d.
5-Dehydroavenasterol <=> Isofucosterol (R07487, EC 1.3.1.21). Catalysed by 7-dehydrocholesterol reductase: dhcr7 (118818839).
Isofucosterol <=> beta-Sitosterol. Isofucosterol + NADPH + H+ <=> beta-Sitosterol + NADP+ (R07488, EC 1.3.1.-). Catalysed by Delta24-sterol reductase: dhcr24 (118815465).
5-Dehydroepisterol <=> 24-Methylenecholesterol (R07492, EC 1.3.1.21). Catalysed by 7-dehydrocholesterol reductase: dhcr7.
24-Methylenecholesterol <=> Campesterol. 24-Methylenecholesterol + NADPH + H+ <=> Campesterol + NADP+ (R07493, EC 1.3.1.-). Catalysed by Delta24-sterol reductase: dhcr24.
OPC8-CoA <=> trans-2-Enoyl-OPC8-CoA. OPC8-CoA + FAD <=> trans-2-Enoyl-OPC8-CoA + FADH2 (R07888, EC 1.3.3.6). Catalysed by acyl-CoA oxidase: acox1 (118807945), acox3 (118825640).
3-Oxo-OPC8-CoA <=> OPC6-CoA. OPC6-CoA + Acetyl-CoA <=> CoA + 3-Oxo-OPC8-CoA (R07891, EC 2.3.1.16). Catalysed by acetyl-CoA acyltransferase 1: acaa1.
OPC6-CoA <=> trans-2-Enoyl-OPC6-CoA. OPC6-CoA + FAD <=> trans-2-Enoyl-OPC6-CoA + FADH2 (R07892, EC 1.3.3.6). Catalysed by acyl-CoA oxidase: acox1, acox3.
3-Oxo-OPC6-CoA <=> OPC4-CoA. OPC4-CoA + Acetyl-CoA <=> CoA + 3-Oxo-OPC6-CoA (R07895, EC 2.3.1.16). Catalysed by acetyl-CoA acyltransferase 1: acaa1.
OPC4-CoA <=> trans-2-Enoyl-OPC4-CoA. OPC4-CoA + FAD <=> trans-2-Enoyl-OPC4-CoA + FADH2 (R07896, EC 1.3.3.6). Catalysed by acyl-CoA oxidase: acox1, acox3.
3-Oxo-OPC4-CoA <=> (+)-7-Isojasmonic acid CoA. (+)-7-Isojasmonic acid CoA + Acetyl-CoA <=> CoA + 3-Oxo-OPC4-CoA (R07899, EC 2.3.1.16). Catalysed by acetyl-CoA acyltransferase 1: acaa1.
3-Methyl-2-oxobutanoic acid <=> L-Valine. L-Valine + 2-Oxoglutarate <=> 3-Methyl-2-oxobutanoic acid + L-Glutamate (R01214, EC 2.6.1.42). Catalysed by branched-chain amino acid aminotransferase: bcat1 (118812614), bcat2 (118821138).
(S)-3-Methyl-2-oxopentanoic acid <=> L-Isoleucine. L-Isoleucine + 2-Oxoglutarate <=> (S)-3-Methyl-2-oxopentanoic acid + L-Glutamate (R02199, EC 2.6.1.42). Catalysed by branched-chain amino acid aminotransferase: bcat1, bcat2.
L-Histidinol phosphate <=> L-Histidinol. L-Histidinol phosphate + H2O <=> L-Histidinol + Orthophosphate (R03013, EC 3.1.3.15). Catalysed by histidinol-phosphatase: 118823203.
L-Glutamate <=> L-Glutamyl-tRNA(Glu). tRNA(Glu) + L-Glutamate + ATP <=> L-Glutamyl-tRNA(Glu) + Diphosphate + AMP (R05578, EC 6.1.1.17). Catalysed by glutamyl-tRNA synthetase: ears2 (118804447); bifunctional glutamyl/prolyl-tRNA synthetase: eprs1 (118823265).
alpha-D-Sedoheptulopyranose 7-phosphate <=> 2-epi-5-epi-Valiolone. alpha-D-Sedoheptulopyranose 7-phosphate <=> 2-epi-5-epi-Valiolone + Orthophosphate (R10937, EC 4.2.3.152). Catalysed by 2-epi-5-epi-valiolone synthase: eevs (118808674).
Riboflavin <=> FMN. ATP + Riboflavin <=> ADP + FMN (R00549, EC 2.7.1.26). Catalysed by riboflavin kinase: rfk (118813316).
FMN <=> FAD. ATP + FMN <=> Diphosphate + FAD (R00161, EC 2.7.7.2). Catalysed by FAD synthetase: flad1 (118823334).
4-Hydroxybenzoate + all-trans-Polyprenyl diphosphate <=> 4-Hydroxy-3-polyprenylbenzoate. all-trans-Polyprenyl diphosphate + 4-Hydroxybenzoate <=> 4-Hydroxy-3-polyprenylbenzoate + Diphosphate (R05000, EC 2.5.1.39). Catalysed by 4-hydroxybenzoate polyprenyltransferase: coq2 (118826941).
2-Methoxy-6-all-trans-polyprenyl-1,4-benzoquinol <=> 5-Methoxy-2-methyl-3-(all-trans-polyprenyl)benzene-1,4-diol. S-Adenosyl-L-methionine + 2-Methoxy-6-all-trans-polyprenyl-1,4-benzoquinol <=> S-Adenosyl-L-homocysteine + 5-Methoxy-2-methyl-3-(all-trans-polyprenyl)benzene-1,4-diol (R09737, EC 2.1.1.201). Catalysed by 2-methoxy-6-polyprenyl-1,4-benzoquinol methylase: coq5 (118827605).
5-Methoxy-2-methyl-3-(all-trans-polyprenyl)benzene-1,4-diol <=> 3-Demethylubiquinol. 5-Methoxy-2-methyl-3-(all-trans-polyprenyl)benzene-1,4-diol + Reduced acceptor + Oxygen <=> 3-Demethylubiquinol + Acceptor + H2O (R12067, EC 1.14.99.60). Catalysed by 3-demethoxyubiquinol 3-hydroxylase: coq7 (118807810).
D-Fructose 6-phosphate <=> D-Mannose 6-phosphate. D-Mannose 6-phosphate <=> D-Fructose 6-phosphate (R00772, EC 5.3.1.8). Catalysed by mannose-6-phosphate isomerase: mpi (118811872).
D-Mannose 6-phosphate <=> D-Mannose 1-phosphate (R01818, EC 5.4.2.8). Catalysed by phosphomannomutase: pmm2 (118798299), pmm1 (118803681).
D-Mannose 1-phosphate <=> GDP-mannose. GTP + D-Mannose 1-phosphate <=> Diphosphate + GDP-mannose (R00885, EC 2.7.7.13). Catalysed by mannose-1-phosphate guanylyltransferase: gmppb (118799844), gmppab (118807475), gmppaa (118812113).
L-Galactose <=> L-Galactono-1,4-lactone. L-Galactose + NAD+ <=> L-Galactono-1,4-lactone + NADH + H+ (R07675, EC 1.1.1.122). Catalysed by D-threo-aldose 1-dehydrogenase: hsd17b14 (118821140).
L-Methionine <=> S-Adenosyl-L-methionine. Orthophosphate + Diphosphate + S-Adenosyl-L-methionine <=> ATP + L-Methionine + H2O (R00177, EC 2.5.1.6). Catalysed by S-adenosylmethionine synthetase: 118808992, mat1a (118810320), mat2b (118819822), mat2al (118824368), mat2aa (118825301), mat2ab (118827362).
L-Tryptophan <=> Tryptamine. L-Tryptophan <=> Tryptamine + CO2 (R00685, EC 4.1.1.105, 4.1.1.28). Catalysed by aromatic-L-amino-acid/L-tryptophan decarboxylase: ddc (118821991).
Amylose <=> Starch (R02110, EC 2.4.1.18). Catalysed by 1,4-alpha-glucan branching enzyme: gbe1b (118802988), gbe1a (118824890).
L-Aspartate <=> beta-Alanine. L-Aspartate <=> beta-Alanine + CO2 (R00489, EC 4.1.1.11, 4.1.1.15). Catalysed by glutamate decarboxylase: gad3 (118797141), gad1a (118805402), gad1b (118808650), gad2 (118815623); sulfinoalanine decarboxylase / aspartate 1-decarboxylase: csad (118822049).
dTDP-glucose <=> dTDP-4-oxo-6-deoxy-D-glucose. dTDP-glucose <=> dTDP-4-oxo-6-deoxy-D-glucose + H2O (R06513, EC 4.2.1.46). Catalysed by dTDP-glucose 4,6-dehydratase: 118808091.
Phenylpyruvate <=> L-Phenylalanine. L-Phenylalanine + 2-Oxoglutarate <=> Phenylpyruvate + L-Glutamate (R00694, EC 2.6.1.1, 2.6.1.5). Catalysed by tyrosine aminotransferase: tat (118818151); aspartate aminotransferase, cytoplasmic: got1 (118810394), got1l1 (118814046); aspartate aminotransferase, mitochondrial: got2a (118818188).
24-Methylenecholesterol <=> 24-epi-Campesterol. 24-Methylenecholesterol + NADPH + H+ <=> 24-epi-Campesterol + NADP+ (R11096, EC 1.3.1.-). Catalysed by Delta24-sterol reductase: dhcr24.
trans,trans-Farnesyl diphosphate <=> ditrans,polycis-Polyprenyl diphosphate. trans,trans-Farnesyl diphosphate + n Isopentenyl diphosphate <=> ditrans,polycis-Polyprenyl diphosphate + n Diphosphate (R05556, EC 2.5.1.87). Catalysed by ditrans,polycis-polyprenyl diphosphate synthase: dhdds (118799134); dehydrodolichyl diphosphate syntase complex subunit NUS1: nus1 (118815746).
trans,trans-Farnesyl diphosphate <=> all-trans-Decaprenyl diphosphate. trans,trans-Farnesyl diphosphate + 7 Isopentenyl diphosphate <=> all-trans-Decaprenyl diphosphate + 7 Diphosphate (R09249, EC 2.5.1.91). Catalysed by decaprenyl-diphosphate synthase subunit 1: pdss1 (118815722); decaprenyl-diphosphate synthase subunit 2: pdss2 (118811013).
trans,trans-Farnesyl diphosphate <=> S-Farnesyl protein. trans,trans-Farnesyl diphosphate + Protein-cysteine <=> S-Farnesyl protein + Diphosphate (R09844, EC 2.5.1.58). Catalysed by protein farnesyltransferase subunit beta: fntb (118815692); protein farnesyltransferase/geranylgeranyltransferase type-1 subunit alpha: fnta (118806932).
S-Farnesyl protein <=> Protein C-terminal S-farnesyl-L-cysteine. S-Farnesyl protein + H2O <=> Protein C-terminal S-farnesyl-L-cysteine + Peptide (R09845, EC 3.4.24.84). Catalysed by STE24 endopeptidase: zmpste24 (118823749); intramembrane prenyl-peptidase: 118820036, rce1a (118826403).
Protein C-terminal S-farnesyl-L-cysteine <=> Protein C-terminal S-farnesyl-L-cysteine methyl ester. S-Adenosyl-L-methionine + Protein C-terminal S-farnesyl-L-cysteine <=> S-Adenosyl-L-homocysteine + Protein C-terminal S-farnesyl-L-cysteine methyl ester (R04496, EC 2.1.1.100). Catalysed by protein-S-isoprenylcysteine O-methyltransferase: icmt (118822634).
Farnesylcysteine <=> 2-trans,6-trans-Farnesal. Farnesylcysteine + Oxygen + H2O <=> 2-trans,6-trans-Farnesal + L-Cysteine + Hydrogen peroxide (R09562, EC 1.8.3.5, 1.8.3.6). Catalysed by prenylcysteine oxidase / farnesylcysteine lyase: 118824512, 118824583, 118825081.
Lanosterol <=> 4,4-Dimethyl-5alpha-cholesta-8,14,24-trien-3beta-ol. Lanosterol + 6 Reduced ferredoxin + 6 H+ + 3 Oxygen <=> 4,4-Dimethyl-5alpha-cholesta-8,14,24-trien-3beta-ol + Formate + 6 Oxidized ferredoxin + 4 H2O (R12323, EC 1.14.15.36). Catalysed by sterol 14alpha-demethylase: cyp51a1.
Zymosterol <=> 5alpha-Cholest-8-en-3beta-ol. Zymosterol + NADPH + H+ <=> 5alpha-Cholest-8-en-3beta-ol + NADP+ (R07498, EC 1.3.1.72). Catalysed by Delta24-sterol reductase: dhcr24.
Acyl-carrier protein + Malonyl-CoA <=> Malonyl-[acyl-carrier protein]. Malonyl-CoA + Acyl-carrier protein <=> CoA + Malonyl-[acyl-carrier protein] (R01626, EC 2.3.1.39). Catalysed by [acyl-carrier-protein] S-malonyltransferase: mcat (118812482).
Acetyl-CoA + Oxaloacetate <=> Citrate. ATP + Citrate + CoA <=> ADP + Orthophosphate + Acetyl-CoA + Oxaloacetate (R00352, EC 2.3.3.8). Catalysed by ATP citrate (pro-S)-lyase: aclyb (118809138), aclya (118821359).
Acetyl-CoA <=> Malonyl-CoA. ATP + Acetyl-CoA + HCO3- <=> ADP + Orthophosphate + Malonyl-CoA (R00742, EC 6.4.1.2). Catalysed by acetyl-CoA carboxylase / biotin carboxylase 2: acacb (118827132); acetyl-CoA carboxylase / biotin carboxylase 1: acaca (118814658).
Acetaldehyde <=> Acetate. Acetaldehyde + NAD+ + H2O <=> Acetate + NADH + H+ (R00710, EC 1.2.1.3). Catalysed by aldehyde dehydrogenase (NAD+): aldh3a1 (118800928), aldh3a2a (118800943), aldh3a2b (118819672), aldh16a1 (118821123), 118826850; aldehyde dehydrogenase family 9 member A1: aldh9a1a.1 (118813734), aldh9a1b (118826290); aldehyde dehydrogenase family 7 member A1: aldh7a1 (118824520).
Acetate <=> Acetyl-CoA. ATP + Acetate + CoA <=> AMP + Diphosphate + Acetyl-CoA (R00235, EC 6.2.1.1). Catalysed by acetyl-CoA synthetase: acss2l (118797442), acss2 (118822044), acss1 (118823790).
Propanoyl-CoA + Acetyl-CoA <=> 2-Methylacetoacetyl-CoA. Propanoyl-CoA + Acetyl-CoA <=> CoA + 2-Methylacetoacetyl-CoA (R00927, EC 2.3.1.16). Catalysed by acetyl-CoA acyltransferase 2: acaa2; acetyl-CoA acyltransferase: hadhb; acetyl-CoA acyltransferase 1: acaa1.
cis-beta-D-Glucosyl-2-hydroxycinnamate <=> cis-2-Hydroxycinnamate. cis-beta-D-Glucosyl-2-hydroxycinnamate + H2O <=> cis-2-Hydroxycinnamate + D-Glucose (R04998, EC 3.2.1.21). Catalysed by beta-glucosidase: gba3 (118826681).
Acetaldehyde <=> Acetate. Acetaldehyde + NADP+ + H2O <=> Acetate + NADPH + H+ (R00711, EC 1.2.1.5). Catalysed by aldehyde dehydrogenase (NAD(P)+): aldh3b1 (118801271), aldh3b4 (118827460).
Very-long-chain acyl-CoA + Malonyl-CoA <=> Very-long-chain 3-oxoacyl-CoA. Very-long-chain acyl-CoA + Malonyl-CoA <=> Very-long-chain 3-oxoacyl-CoA + CO2 + CoA (R10825, EC 2.3.1.199). Catalysed by elongation of very long chain fatty acids protein 6: elovl6 (118807294), zgc:92749 (118808981); elongation of very long chain fatty acids protein 2: elovl2 (118800448); elongation of very long chain fatty acids protein 5: elovl5 (118810114); elongation of very long chain fatty acids protein 1: elovl1a (118797408), elovl1b (118819565); elongation of very long chain fatty acids protein 4: elovl8a (118797046), elovl4b (118801792), elovl8b (118813945), elovl4a (118820068); elongation of very long chain fatty acids protein 7: elovl7a (118813858), elovl7b (118824850).
Malonyl-CoA <=> Dodecanoyl-[acyl-carrier protein]. Malonyl-CoA + Acetyl-CoA <=> Dodecanoyl-[acyl-carrier protein] (R11671). Catalysed by [acyl-carrier-protein] S-malonyltransferase: mcat.
4-Hydroxybenzoate + all-trans-Nonaprenyl diphosphate <=> 3-Nonaprenyl-4-hydroxybenzoate. all-trans-Nonaprenyl diphosphate + 4-Hydroxybenzoate <=> Diphosphate + 3-Nonaprenyl-4-hydroxybenzoate (R07273, EC 2.5.1.39). Catalysed by 4-hydroxybenzoate polyprenyltransferase: coq2.
(9Z,12Z,15Z)-Octadecatrienoic acid <=> Stearidonic acid. (9Z,12Z,15Z)-Octadecatrienoic acid + Reduced acceptor + Oxygen <=> Stearidonic acid + Acceptor + 2 H2O (R07861, EC 1.14.19.-). Catalysed by acyl-CoA 6-desaturase (Delta-6 desaturase): fads2 (118811918).
L-Aspartate <=> Oxaloacetate. L-Aspartate + 2-Oxoglutarate <=> Oxaloacetate + L-Glutamate (R00355, EC 2.6.1.1). Catalysed by aspartate aminotransferase, cytoplasmic: got1, got1l1; aspartate aminotransferase, mitochondrial: got2a.
